AGORA2 Escherichia coli PA35: Cell wall biosynthesis
Organism: Escherichia coli PA35
36 reactions and 22 genes.

1. Ethanolamine ammonia-lyase (ETHAAL), EC 4.3.1.7
   Ethanolamine => Acetaldehyde + Ammonium  (cytosol)
   Genes: BC24_RS08875 or BC24_RS08880

2. glucosamine-1-phosphate N-acetyltransferase (G1PACT), EC 2.3.1.157
   Acetyl-CoA + D-Glucosamine 1-phosphate => N-Acetyl-D-glucosamine 1-phosphate + Coenzyme A + proton  (cytosol)
   Genes: 1051352.3.4840_5_4.peg

3. glutamine synthetase (uaaAgld) (GLNSP1), EC 6.3.1.2
   ATP + Ammonium + Undecaprenyl-diphospho-N-acetylmuramoyl-(N-acetylglucosamine)-L-alanyl-D-glutamyl-L-lysyl-D-alanyl-D-alanine => ADP + proton + hydrogenphosphate + Undecaprenyl-diphospho-N-acetylmuramoyl-(N-acetylglucosamine)-L-alanyl-D-glutaminyl-L-lysyl-D-alanyl-D-alanine  (cytosol)
   Genes: BC24_RS01965

4. 3-hydroxybutyryl-CoA dehydrogenase (HBCD), EC 1.1.1.157
   3-hydroxyadipyl-CoA + Nicotinamide adenine dinucleotide => 2 proton + Nicotinamide adenine dinucleotide - reduced + 3-Oxoadipyl-CoA  (cytosol)

5. Hexadecanoyl(palmitoyl)-glycerol-3-phosphate O-acyltransferase (HDG3PACT)
   Glycerol 3-phosphate + fa6coa,Iso-C16:0 CoA Isohexadecanoyl-CoA <=> 1-hexadecanoyl-sn-glycerol 3-phosphate + Coenzyme A  (cytosol)
   Genes: BC24_RS00900 or (BC24_RS05895 and BC24_RS16275)

6. phosphoglucosamine mutase (PGAMT), EC 5.4.2.10
   D-Glucosamine 1-phosphate <=> D-Glucosamine 6-phosphate  (cytosol)
   Genes: 1051352.3.4250_3.peg

7. Stearoyl-glycerol-3-phosphate O-acyltransferase (SGAT)
   Glycerol 3-phosphate + Stearoyl-CoA (n-C18:0CoA) => 1-octadecanoyl-sn-glycerol 3-phosphate + Coenzyme A  (cytosol)
   Genes: BC24_RS00900 or (BC24_RS05895 and BC24_RS16275)

8. Tetradecanoyl-CoA(myristoyl)-glycerol-3-phosphate O-acyltransferase (TDG3PACT)
   Glycerol 3-phosphate + Tetradecanoyl-CoA (n-C14:0CoA) <=> 1-tetradecanoyl-sn-glycerol 3-phosphate + Coenzyme A  (cytosol)
   Genes: BC24_RS00900 or (BC24_RS16275 and BC24_RS05895)

9. dTDP-4-amino-4,6-dideoxy-D-glucose transaminase (TDPAGTA), EC 2.6.1.59
   dTDP-4-dehydro-6-deoxy-alpha-D-glucose(2-) + L-glutamate => 2-Oxoglutarate + dTDP-4-amino-4,6-dideoxy-D-galactose  (cytosol)
   Genes: BC24_RS02325

10. dTDP-4-amino-4,6-dideoxy-D-glucose acetyltransferase (TDPADGAT), EC 2.3.1.210
   Acetyl-CoA + dTDP-4-amino-4,6-dideoxy-D-galactose => Coenzyme A + dTDP-4-acetamido-4,6-dideoxy-D-galactose + proton  (cytosol)
   Genes: BC24_RS02330

11. DTDP-4-Dehydrorhamnose 3, 5-Epimerase (TDPDRE), EC 5.1.3.13
   dTDP-4-dehydro-6-deoxy-alpha-D-glucose(2-) => dTDP-4-dehydro-6-deoxy-L-mannose(2-)  (cytosol)

12. myristoyl-lipoteichoic acid synthesis (n=24), linked, N-acetylglucosamine substituted (TECA5S140), EC 2.7.8.-
   Myristoyllipoteichoic acid (n=24), linked, unsubstituted + 24 UDP-N-acetyl-alpha-D-glucosamine(2-) <=> 24 proton + Myristoyllipoteichoic acid (n=24), linked, N-acetyl-D-glucosamine + 24 UDP  (cytosol)
   Genes: BC24_RS02360

13. palmitoyl-lipoteichoic acid synthesis (n=24), linked, N-acetylglucosamine substituted (TECA5S160), EC 2.7.8.-
   Palmitoyllipoteichoic acid (n=24), linked, unsubstituted + 24 UDP-N-acetyl-alpha-D-glucosamine(2-) <=> 24 proton + Palmitoyllipoteichoic acid (n=24), linked, N-acetyl-D-glucosamine + 24 UDP  (cytosol)
   Genes: BC24_RS02360

14. stearoyl-lipoteichoic acid synthesis (n=24), linked, N-acetylglucosamine substituted (TECA5S180), EC 2.7.8.-
   Stearoyllipoteichoic acid (n=24), linked, unsubstituted + 24 UDP-N-acetyl-alpha-D-glucosamine(2-) <=> 24 proton + Stearoyllipoteichoic acid (n=24), linked, N-acetyl-D-glucosamine + 24 UDP  (cytosol)
   Genes: BC24_RS02360

15. anteisopentadecanoyl-lipoteichoic acid synthesis (n=24), linked, N-acetylglucosamine substituted (TECA5SAI15), EC 2.7.8.-
   Anteisopentadecanoyllipoteichoic acid (n=24), linked, unsubstituted + 24 UDP-N-acetyl-alpha-D-glucosamine(2-) <=> Anteisopentadecanoyllipoteichoic acid (n=24), linked, N-acetyl-D-glucosamine + 24 proton + 24 UDP  (cytosol)
   Genes: BC24_RS02360

16. anteisoheptadecanoyl-lipoteichoic acid synthesis (n=24), linked, N-acetylglucosamine substituted (TECA5SAI17), EC 2.7.8.-
   Anteisoheptadecanoyllipoteichoic acid (n=24), linked, unsubstituted + 24 UDP-N-acetyl-alpha-D-glucosamine(2-) <=> Anteisoheptadecanoyllipoteichoic acid (n=24), linked, N-acetyl-D-glucosamine + 24 proton + 24 UDP  (cytosol)
   Genes: BC24_RS02360

17. isotetradecanoyl-lipoteichoic acid synthesis (n=24), linked, N-acetylglucosamine substituted (TECA5SI14), EC 2.7.8.-
   Isotetradecanoyllipoteichoic acid (n=24), linked, unsubstituted + 24 UDP-N-acetyl-alpha-D-glucosamine(2-) <=> 24 proton + Isotetradecanoyllipoteichoic acid (n=24), linked, N-acetyl-D-glucosamine + 24 UDP  (cytosol)
   Genes: BC24_RS02360

18. isopentadecanoyl-lipoteichoic acid synthesis (n=24), linked, N-acetylglucosamine substituted (TECA5SI15), EC 2.7.8.-
   Isopentadecanoyllipoteichoic acid (n=24), linked, unsubstituted + 24 UDP-N-acetyl-alpha-D-glucosamine(2-) <=> 24 proton + Isopentadecanoyllipoteichoic acid (n=24), linked, N-acetyl-D-glucosamine + 24 UDP  (cytosol)
   Genes: BC24_RS02360

19. isohexadecanoyl-lipoteichoic acid synthesis (n=24), linked, N-acetylglucosamine substituted (TECA5SI16), EC 2.7.8.-
   Isohexadecanoyllipoteichoic acid (n=24), linked, unsubstituted + 24 UDP-N-acetyl-alpha-D-glucosamine(2-) <=> 24 proton + Isohexadecanoyllipoteichoic acid (n=24), linked, N-acetyl-D-glucosamine + 24 UDP  (cytosol)
   Genes: BC24_RS02360

20. isoheptadecanoyl-lipoteichoic acid synthesis (n=24), linked, N-acetylglucosamine substituted (TECA5SI17), EC 2.7.8.-
   Isoheptadecanoyllipoteichoic acid (n=24), linked, unsubstituted + 24 UDP-N-acetyl-alpha-D-glucosamine(2-) <=> 24 proton + Isoheptadecanoyllipoteichoic acid (n=24), linked, N-acetyl-D-glucosamine + 24 UDP  (cytosol)
   Genes: BC24_RS02360

21. UDP-N-acetylenolpyruvoylglucosamine reductase (UAPGR), EC 1.1.1.158
   proton + Nicotinamide adenine dinucleotide phosphate - reduced + UDP-N-acetyl-3-O-(1-carboxyvinyl)-D-glucosamine => Nicotinamide adenine dinucleotide phosphate + UDP-N-acetylmuramate  (cytosol)
   Genes: BC24_RS02500

22. UDP-N-acetylmuramoyl-L-alanine synthetase (UAMAS), EC 6.3.2.8
   L-alanine + ATP + UDP-N-acetylmuramate => ADP + proton + hydrogenphosphate + UDP-N-acetylmuramoyl-L-alanine  (cytosol)
   Genes: BC24_RS22110

23. UDP-N-acetylmuramoyl-L-alanyl-D-glutamate synthetase (UAMAGS), EC 6.3.2.9
   ATP + D-Glutamate + UDP-N-acetylmuramoyl-L-alanine => ADP + proton + hydrogenphosphate + UDP-N-acetylmuramoyl-L-alanyl-D-glutamate  (cytosol)
   Genes: BC24_RS22125

24. UDP-N-acetylmuramoyl-L-alanyl-D-glutamyl-meso-2,6-diaminopimelate synthetase (UAAGDS), EC 6.3.2.13
   meso-2,6-Diaminoheptanedioate + ATP + UDP-N-acetylmuramoyl-L-alanyl-D-glutamate => ADP + proton + hydrogenphosphate + UDP-N-acetylmuramoyl-L-alanyl-D-gamma-glutamyl-meso-2,6-diaminopimelate  (cytosol)
   Genes: BC24_RS22140

25. UDP-N-acetylmuramoyl-L-alanyl-D-glutamyl-meso-2,6-diaminopimeloyl-D-alanyl-D-alanine synthetase (UGMDDS), EC 6.3.2.15
   D-Alanyl-D-alanine + ATP + UDP-N-acetylmuramoyl-L-alanyl-D-gamma-glutamyl-meso-2,6-diaminopimelate => ADP + proton + hydrogenphosphate + UDP-N-acetylmuramoyl-L-alanyl-D-glutamyl-meso-2,6-diaminopimeloyl-D-alanyl-D-alanine  (cytosol)

26. phospho-N-acetylmuramoyl-pentapeptide-transferase (meso-2,6-diaminopimelate) (PAPPT3), EC 2.7.8.13
   Undecaprenyl phosphate + UDP-N-acetylmuramoyl-L-alanyl-D-glutamyl-meso-2,6-diaminopimeloyl-D-alanyl-D-alanine => Undecaprenyl-diphospho-N-acetylmuramoyl-L-alanyl-D-glutamyl-meso-2,6-diaminopimeloyl-D-alanyl-D-alanine + UMP  (cytosol)
   Genes: BC24_RS22130

27. UDP-N-acetylglucosamine-N-acetylmuramyl-(pentapeptide)pyrophosphoryl-undecaprenol N-acetylglucosamine transferase (UAGPT3), EC 2.4.1.227
   UDP-N-acetyl-alpha-D-glucosamine(2-) + Undecaprenyl-diphospho-N-acetylmuramoyl-L-alanyl-D-glutamyl-meso-2,6-diaminopimeloyl-D-alanyl-D-alanine => proton + Undecaprenyl-diphospho-N-acetylmuramoyl-(N-acetylglucosamine)-L-ala-D-glu-meso-2,6-diaminopimeloyl-D-ala-D-ala + UDP  (cytosol)
   Genes: BC24_RS22115

28. glutamine synthetase (uaagmda) (GLNSP3), EC 6.3.1.2
   ATP + Ammonium + Undecaprenyl-diphospho-N-acetylmuramoyl-(N-acetylglucosamine)-L-ala-D-glu-meso-2,6-diaminopimeloyl-D-ala-D-ala => ADP + proton + hydrogenphosphate + Undecaprenyl-diphospho-N-acetylmuramoyl-(N-acetylglucosamine)-L-alanyl-D-glutaminyl-meso-2,6-diaminopimeloyl-D-alanyl-D-alanine  (cytosol)
   Genes: BC24_RS01965

29. Peptidoglycan subunit synthesis (PEPGLY)
   Peptidoglycan polymer (n-1 subunits) + proton + Undecaprenyl-diphospho-N-acetylmuramoyl-(N-acetylglucosamine)-L-ala-D-glu-meso-2,6-diaminopimeloyl-D-ala-D-ala => Peptidoglycan polymer (n subunits) + Carbon dioxide + Undecaprenyl diphosphate  (cytosol)
   Genes: BC24_RS04620 or BC24_RS21835

30. undecaprenyl-diphosphatase (UDCPDP), EC 3.6.1.27
   Water + Undecaprenyl diphosphate => proton + hydrogenphosphate + Undecaprenyl phosphate  (cytosol)
   Genes: BC24_RS05905

31. UDP-N-acetylglucosamine:undecaprenylphosphate N-acetylglucosamine -1-phosphate transferase (ACGAMT), EC 2.7.8.33
   UDP-N-acetyl-alpha-D-glucosamine(2-) + Undecaprenyl phosphate => UMP + Undecaprenyl diphospho N-acetyl-glucosamine  (cytosol)
   Genes: BC24_RS02360

32. phospho-N-acetylmuramoyl-pentapeptide-transferase (gamma-glutamate) (PAPPT2), EC 2.7.8.13
   UDP-N-acetylmuramoyl-L-alanyl-gamma-D-glutamyl-L-lysyl-D-alanyl-D-alanine + Undecaprenyl phosphate => Undecaprenyl-diphospho-N-acetylmuramoyl-L-alanyl-gamma-D-glutamyl-L-lysyl-D-alanyl-D-alanine + UMP  (cytosol)
   Genes: BC24_RS22130

33. UDP-N-acetylglucosamine-N-acetylmuramyl-(pentapeptide)pyrophosphoryl-undecaprenol N-acetylglucosamine transferase (UAGPT2), EC 2.4.1.227
   Undecaprenyl-diphospho-N-acetylmuramoyl-L-alanyl-gamma-D-glutamyl-L-lysyl-D-alanyl-D-alanine + UDP-N-acetyl-alpha-D-glucosamine(2-) => proton + Undecaprenyl-diphospho-N-acetylmuramoyl-(N-acetylglucosamine)-L-alanyl-gamma-D-glutamyl-L-lysyl-D-alanyl-D-alanine + UDP  (cytosol)
   Genes: BC24_RS22115

34. glutamine synthetase (uaaGgla) (GLNSP2), EC 6.3.1.2
   ATP + Ammonium + Undecaprenyl-diphospho-N-acetylmuramoyl-(N-acetylglucosamine)-L-alanyl-gamma-D-glutamyl-L-lysyl-D-alanyl-D-alanine => ADP + proton + hydrogenphosphate + Undecaprenyl-diphospho-N-acetylmuramoyl-(N-acetylglucosamine)-L-alanyl-D-isoglutaminyl-L-lysyl-D-alanyl-D-alanine  (cytosol)
   Genes: BC24_RS01965

35. Undecaprenyl diphosphate synthase (UDCPDPS), EC 2.5.1.31
   Farnesyl diphosphate + 8 Isopentenyl diphosphate => 8 Diphosphate + Undecaprenyl diphosphate  (cytosol)
   Genes: BC24_RS21720

36. URFGTT, EC 2.1.1.-
   2-Octaprenyl-6-methoxy-1,4-benzoquinone + S-Adenosyl-L-methionine => 2-Octaprenyl-3-methyl-6-methoxy-1,4-benzoquinone + S-Adenosyl-L-homocysteine + proton  (cytosol)
   Genes: 1051352.3.4939_13.peg